Streptomycin biosynthesis - Coxiella burnetii CbuK_Q154
KEGG pathway cbc00521
Organism: Coxiella burnetii CbuK_Q154 (Prokaryotes > Bacteria > other Gammaproteobacteria > Coxiella)
Genes are placed on KEGG's reference pathway by orthology. The organism may not use every step.
Class: Metabolism > Biosynthesis of other secondary metabolites

Streptomycin is an aminocyclitol-aminoglycoside antibiotic produced by Streptomyces griseus. Streptomycin consists of aminocyclitol (streptidine), 6-deoxyhexose (streptose), and N-methyl-L-glucosamine moieties, which are formed by independent biosynthetic pathways. All of the moieties are derived from D-glucose. The streptidine moiety is synthesized via myo-inositol, which is then oxidized at C-1 and transaminated to give scyllo-inosamine. After phosphorylation, the compound is transamidinated by arginine. The same procedure is repeated at the C-3 position. The streptose moiety is made from D-glucose via a dTDP-glucose pathway. The exact biosynthetic route for the N-methyl-L-glucosamine moiety is unknown, though the biosynthetic gene cluster have been proposed.

Reactions
  D-Glucose 1-phosphate => dTDP-glucose. dTTP + D-Glucose 1-phosphate <=> Diphosphate + dTDP-glucose (R02328, EC 2.7.7.24). Catalysed by glucose-1-phosphate thymidylyltransferase: rfbA.1 (CbuK_0130).
  dTDP-4-oxo-6-deoxy-D-glucose <=> dTDP-4-dehydro-beta-L-rhamnose (R06514, EC 5.1.3.13). Catalysed by dTDP-4-dehydrorhamnose 3,5-epimerase: rfbC (CbuK_0134).
  D-Glucose 1-phosphate <=> D-Glucose 6-phosphate (R08639, EC 5.4.2.2). Catalysed by phosphomannomutase / phosphoglucomutase: algC (CbuK_0491).
  1D-myo-Inositol 3-phosphate => myo-Inositol. 1D-myo-Inositol 3-phosphate + H2O <=> myo-Inositol + Orthophosphate (R01187, EC 3.1.3.25). Catalysed by myo-inositol-1(or 4)-monophosphatase: suhB (CbuK_1000).
